Arginine and proline metabolism in Enterococcus faecium 1231408
Subsystem of AGORA2 Enterococcus faecium 1231408, a genome-scale metabolic model of Enterococcus faecium 1231408, version 2.01. It holds 19 reactions and 24 genes.

- 5-Deoxyadenosine + H2O => 5-deoxyribose + Adenine in the cytosol. 5-deoxyadenosine nuclosidase, no gene assigned.
- 4-Aminobutanoate + L-arginine <=> 4-Guanidinobutanoate + Ornithine in the cytosol. L-Arginine:glycine amidinotransferase, encoded by E6A31_RS07135 [WP_002311093.1] or EFUG_RS09060.
- Ornithine => Ammonium + L-proline in the cytosol. ornithine cyclodeaminase (EC 4.3.1.12), encoded by 565661.4.745.peg.
- NADP+ + L-proline <=> 1-Pyrroline-5-carboxylate + 2 H+ + NADPH in the cytosol. L-ProlineNADP+ 5-oxidoreductase (EC 1.5.1.2), encoded by EFUG_RS16300 or WP_002296027.1.
- NAD+ + L-proline => 1-Pyrroline-5-carboxylate + 2 H+ + NADH in the cytosol. L-ProlineNAD+ 5-Oxidoreductase (EC 1.5.1.2, 1.5.99.8), encoded by WP_002296027.1 or EFUG_RS16300.
- N(2)-acetyl-L-ornithine + L-glutamate <=> N-acetyl-L-glutamate(2-) + Ornithine in the cytosol. ornithine transacetylase (EC 2.3.1.35), encoded by 565661.4.765_17.peg.
- L-arginine + H2O => L-citrulline + Ammonium in the cytosol. Arginine deiminase (EC 3.5.3.6), encoded by (arcA [WP_002288439.1] or EFUG_RS19075) or (EFUG_RS19075 or arcA [WP_002288439.1]).
- ATP + CO2 + Ammonium <=> ADP + Carbamoyl phosphate + 2 H+ in the cytosol. Carbamate kinase (EC 2.7.2.2), encoded by arcC [WP_002288434.1] or EFUG_RS19085.
- N(2)-acetyl-L-ornithine + Carbamoyl phosphate => N-Acetyl-L-citrulline + phosphate in the cytosol. N-acetylornithine carbamoyltransferase (EC 2.1.3.9), encoded by EFUG_RS08125 or tkt [WP_002295818.1].
- 2-Oxoglutarate + erythro-4-hydroxy-L-glutamate(1-) => 4-hydroxy-2-oxoglutarate(2-) + L-glutamate in the cytosol. L-Erythro-4-Hydroxyglutamate:2-Oxoglutarate Aminotransferase (EC 2.6.1.1), encoded by EFUG_RS09560 or EFUG_RS10565 or EFUG_RS17710 or WP_002304682.1.
- 4-hydroxy-2-oxoglutarate(2-) <=> glyoxylate + Pyruvate in the cytosol. 2-dehydro-3-deoxy-phosphogluconate aldolase (EC 4.1.2.14), encoded by (EFUG_RS12500 and (EFUG_RS06910 or EFUG_RS12500)) or (EFUG_RS06910 or EFUG_RS12500).
- ATP + L-glutamate => ADP + L-Glutamate 5-phosphate in the cytosol. glutamate 5-kinase (EC 2.7.2.11), encoded by 565661.4.1905.peg.
- L-Glutamate 5-phosphate + H+ + NADPH <=> L-Glutamate 5-semialdehyde + NADP+ + phosphate in the cytosol. Glutamate-5-semialdehyde dehydrogenase, reversible (EC 1.2.1.41), encoded by 565661.4.1904.peg.
- gamma-glutamyl-gamma-butyraldehyde + H2O + NADP+ <=> gamma-glutamyl-gamma aminobutyric acid + 2 H+ + NADPH in the cytosol. gamma-glutamyl-gamma aminobutyric acid dehydrogenase (EC 1.2.1.-), encoded by EFUG_RS09180 or WP_002308113.1.
- gamma-glutamyl-gamma-butyraldehyde + H2O + NAD+ <=> gamma-glutamyl-gamma aminobutyric acid + 2 H+ + NADH in the cytosol. Gamma-glutamyl-gamma aminobutyric acid dehydrogenase, NAD (EC 1.2.1.-), encoded by WP_002308113.1 or EFUG_RS09180.
- 5-Methylthioadenosine + H2O => 5-Methylthio-D-ribose + Adenine in the cytosol. methylthioadenosine nucleosidase (EC 3.2.2.16), encoded by EFUG_RS09480 and EFUG_RS09480.
- Putrescine + Spermidine <=> trimethylenediaminium + Homospermidine in the cytosol. Spermidine:putrescine 4-aminobutyltransferase, encoded by WP_002312002.1.
- 2 Putrescine <=> Homospermidine + Ammonium in the cytosol. Putrescine:putrescine 4-aminobutyltransferase (ammonia-forming), encoded by WP_002312002.1.
- 2 H2O + 2 H+ + N2-Succinyl-L-arginine => CO2 + 2 Ammonium + N2-Succinyl-L-ornithine in the cytosol. Succinylarginine dihydrolase (EC 2.6.1.69), encoded by EFUG_RS19075 or arcA [WP_002288439.1].